One subsystem of SRR9219953.asm1 (Gibbons-Lab/2021_microbiome_course_data), a genome-scale metabolic model of an organism or community that the file does not name: 10 reactions and 8 genes.
The model file names no subsystems; reactions are grouped by the subsystem or pathway that their identifiers have in BiGG, VMH, KEGG or MetaCyc, so a group may be only a fragment of its pathway.

1. 6-phospho-beta-galactosidase
   H2O + Lactose-6-phosphate <=> D-Galactose 6-phosphate + Beta-D-Glucose  (cytosol)
   Genes: k141_79_35

2. ATP D-glucose 6-phosphotransferase
   ATP + Beta-D-Glucose => ADP + Beta D glucose 6 phosphate + H+  (cytosol)
   Genes: k141_53_157

3. Arbutin 6-phosphate glucohydrolase
   Arbutin 6-phosphate + H2O => Beta D glucose 6 phosphate + Hydroquinone  (cytosol)
   Genes: k141_84_275

4. Acetate CoA ligase AMP-forming
   Acetate + ATP => Acetyl adenylate + Diphosphate  (cytosol)
   Genes: k141_112_301

5. Acetyl adenylate CoA ligase AMP-forming
   Acetyl adenylate + CoA <=> Acetyl-CoA + AMP  (cytosol)
   Genes: k141_112_301

6. Hexokinase (D-glucose:ATP)
   ATP + D-Glucose => ADP + D-Glucose 6-phosphate + H+  (cytosol)
   Genes: k141_53_157

7. Hexokinase (D-fructose:ATP)
   ATP + D-Fructose => ADP + D-Fructose 6-phosphate + H+  (cytosol)
   Genes: k141_71_8

8. NAD synthase (nh3)
   ATP + Deamino-NAD+ + Ammonium => AMP + NAD+ + Diphosphate + H+  (cytosol)
   Genes: k141_112_242

9. Ribokinase reversible
   ATP + D-Ribose => ADP + Alpha-D-Ribose 5-phosphate + H+  (cytosol)
   Genes: k141_79_4

10. Tagatose-6-phosphate kinase
   ATP + D-Tagatose 6-phosphate => ADP + D-Tagatose 1,6-biphosphate + H+  (cytosol)
   Genes: k141_111_66

Genes: k141_79_35, k141_112_301, k141_84_275, k141_53_157, k141_71_8, k141_112_242, k141_79_4, k141_111_66

Subsystem: Carbohydrate Metabolism